Pyruvate metabolism - Lawsonia intracellularis PHE/MN1-00
KEGG pathway lip00620
Organism: Lawsonia intracellularis PHE/MN1-00 (Prokaryotes > Bacteria > Thermodesulfobacteriota > Lawsonia)
Genes are placed on KEGG's reference pathway by orthology. The organism may not use every step.
Class: Metabolism > Carbohydrate metabolism

## Phosphate acetyltransferase-acetate kinase pathway, acetyl-CoA => acetate (module M00579, complete in this genome)
1) Acetyl-CoA <=> Acetyl phosphate. Acetyl-CoA + Orthophosphate <=> CoA + Acetyl phosphate (R00230, EC 2.3.1.8). Catalysed by phosphate acetyltransferase: pta (LI0279).
2) Acetyl phosphate <=> Acetate. ATP + Acetate <=> ADP + Acetyl phosphate (R00315, EC 2.7.2.1). Catalysed by acetate kinase: ackA (LI0280).

## Further reactions
  Pyruvate <=> Acetyl-CoA. 2 Reduced ferredoxin + Acetyl-CoA + CO2 + 2 H+ <=> 2 Oxidized ferredoxin + Pyruvate + CoA (R01196, EC 1.2.7.1, 1.2.7.11). Catalysed by 2-oxoglutarate/2-oxoacid ferredoxin oxidoreductase subunit alpha: vorB (LI0790); 2-oxoglutarate/2-oxoacid ferredoxin oxidoreductase subunit beta: porB (LI0791); pyruvate-ferredoxin/flavodoxin oxidoreductase: porA (LI0278).
  Pyruvate <=> Acetyl-CoA. Pyruvate + CoA + Oxidized flavodoxin <=> Acetyl-CoA + CO2 + Reduced flavodoxin (R10866, EC 1.2.8.1). Catalysed by pyruvate-ferredoxin/flavodoxin oxidoreductase: porA.
  (S)-Malate <=> Pyruvate + CO2. (S)-Malate + NADP+ <=> Pyruvate + CO2 + NADPH + H+ (R00216, EC 1.1.1.40). Catalysed by malate dehydrogenase (oxaloacetate-decarboxylating)(NADP+): mdh (LI0351).
  Pyruvate <=> Phosphoenolpyruvate. ATP + Pyruvate + H2O <=> AMP + Phosphoenolpyruvate + Orthophosphate (R00199, EC 2.7.9.2). Catalysed by pyruvate, water dikinase: ppsA (LI0025).
  Phosphoenolpyruvate => Pyruvate. ATP + Pyruvate <=> ADP + Phosphoenolpyruvate (R00200, EC 2.7.1.40). Catalysed by pyruvate kinase: pykF (LI1095).
  Acetyl-CoA => Malonyl-CoA. ATP + Acetyl-CoA + HCO3- <=> ADP + Orthophosphate + Malonyl-CoA (R00742, EC 6.4.1.2). Catalysed by acetyl-CoA carboxylase carboxyl transferase subunit alpha: LI0489.
  Phosphoenolpyruvate => Pyruvate. Nucleoside triphosphate + Pyruvate <=> NDP + Phosphoenolpyruvate (R02320, EC 2.7.1.40). Catalysed by pyruvate kinase: pykF.
  (S)-Malate <=> Fumarate. (S)-Malate <=> Fumarate + H2O (R01082, EC 4.2.1.2). Catalysed by fumarate hydratase subunit alpha: fumA (LI0294); fumarate hydratase subunit beta: fumB (LI0293).
  (R)-S-Lactoylglutathione => (R)-Lactate. (R)-S-Lactoylglutathione + H2O <=> Glutathione + (R)-Lactate (R01736, EC 3.1.2.6). Catalysed by hydroxyacylglutathione hydrolase: gloB (LI0655).

## Modules complete in this genome
  Phosphate acetyltransferase-acetate kinase pathway, acetyl-CoA => acetate (M00579)
  Pyruvate oxidation, pyruvate => acetyl-CoA (M00307)
